AGORA2 Acinetobacter calcoaceticus PHEA 2: Pyruvate metabolism
Organism: Acinetobacter calcoaceticus PHEA 2
20 reactions and 29 genes.

- Aminoacetaldehyde + H2O + NAD+ <=> Glycine + 2 H+ + NADH in the cytosol. aldehyde dehydrogenase (aminoacetaldehyde, nad[c]) (EC 1.2.1.3), encoded by g.3519.peg.1479 or g.3519.peg.715 or g.3519.peg.3340 or g.3519.peg.2048 or g.3519.peg.990 or g.3519.peg.1698. MetaNetX MNXR27865.
- Acetate + ATP <=> Acetyl phosphate + ADP in the cytosol. acetate kinase (EC 2.7.2.1), encoded by g.3519.peg.2755. MetaNetX MNXR390.
- Acetyl-CoA + phosphate <=> Acetyl phosphate + CoA in the cytosol. phosphotransacetylase (EC 2.3.1.8), encoded by g.3519.peg.2652. MetaNetX MNXR4502.
- CO2 + NADH + Succinyl-CoA => 2-Oxoglutarate + CoA + NAD+ in the cytosol. 2-Oxogluterate synthase (EC 1.2.4.2, 1.8.1.4, 2.3.1.61), encoded by 871585.3.peg.2148 or 871585.3.peg.2149 or 871585.3.peg.2150. MetaNetX MNXR595.
- D-Glyceraldehyde + H+ + NADH <=> Glycerol + NAD+ in the cytosol. alcohol dehydrogenase (glycerol) (EC 1.1.1.1), encoded by g.3519.peg.727 or g.3519.peg.1172 or g.3519.peg.2001 or g.3519.peg.450. MetaNetX MNXR68334.
- H2O + (R)-lactaldehyde + NAD+ => 2 H+ + D-lactate + NADH in the cytosol. Lactaldehyde Dehydrogenase (EC 1.2.1.23), encoded by g.3519.peg.334 or g.3519.peg.854 or g.3519.peg.3190 or g.3519.peg.2521 or g.3519.peg.764. KEGG R01735; MetaNetX MNXR101019.
- 2 Ferricytochrome c + D-lactate => 2 Ferrocytochrome C + 2 H+ + Pyruvate in the cytosol. D-Lactate dehydrogenase irreversible (EC 1.1.2.4, 1.1.2.5), encoded by g.3519.peg.2185. MetaNetX MNXR68632.
- D-lactate + NAD+ <=> H+ + NADH + Pyruvate in the cytosol. D-Lactate Dehydrogenase (EC 1.1.1.28), encoded by g.3519.peg.2185 or g.3519.peg.2185. Rhea 16372; KEGG R00704; MetaNetX MNXR101037.
- H2O + methylglyoxal + NAD+ <=> 2 H+ + NADH + Pyruvate in the cytosol. pyruvaldehyde NAD oxidoreductase, encoded by g.3519.peg.3190 or g.3519.peg.854 or g.3519.peg.334 or g.3519.peg.2521 or g.3519.peg.764. MetaNetX MNXR10051.
- H+ + Pyruvate => Acetaldehyde + CO2 in the cytosol. pyruvate decarboxylase (EC 4.1.1.1), encoded by g.3519.peg.1488 or g.3519.peg.1488. MetaNetX MNXR4550.
- Acetaldehyde + CoA + NAD+ <=> Acetyl-CoA + H+ + NADH in the cytosol. acetaldehyde dehydrogenase (acetylating) (EC 1.2.1.10), no gene assigned. MetaNetX MNXR353.
- Acetyl-CoA + Carboxybiotin-carboxyl-carrier protein => Holocarboxylase (biotin covalent bound to Lys residue of apoC) + Malonyl-CoA in the cytosol. Acetyl-CoA:carbon-dioxide ligase (ADP-forming) (EC 6.4.1.2), encoded by g.3519.peg.1289 and g.3519.peg.2861. MetaNetX MNXR48676.
- D-lactate + Ubiquinone-8 => Pyruvate + Ubiquinol-8 in the cytosol. D-lactate dehydrogenase (EC 1.1.2.4), encoded by g.3519.peg.2185. MetaNetX MNXR69308.
- 2 Ferricytochrome c + L-lactate => 2 Ferrocytochrome C + 2 H+ + Pyruvate in the cytosol. L-Lactate dehydrogenase, irreversible, encoded by g.3519.peg.2627.
- L-lactate + Ubiquinone-8 => Pyruvate + Ubiquinol-8 in the cytosol. L-Lactate dehydrogenase (ubiquinone) (EC 1.1.2.3), encoded by g.3519.peg.2627. MetaNetX MNXR55668.
- L-lactate + Menaquinone 8 => Menaquinol 8 + Pyruvate in the cytosol. L-Lactate dehydrogenase (menaquinone) (EC 1.1.2.3), encoded by g.3519.peg.2627. MetaNetX MNXR69304.
- L-malate + NADP+ => CO2 + NADPH + Pyruvate in the cytosol. Malic Enzyme (NADP) (EC 1.1.1.40), encoded by g.3519.peg.268. Rhea 18256; KEGG R00216; MetaNetX MNXR101443.
- CO2 + H2O + Phosphoenolpyruvate => H+ + Oxaloacetate + phosphate in the cytosol. phosphoenolpyruvate carboxylase (EC 4.1.1.31), encoded by g.3519.peg.2793.
- H2O + (R)-S-lactoylglutathionate(1-) => Reduced glutathione + H+ + D-lactate in the cytosol. Hydroxyacylglutathione Hydrolase (EC 3.1.2.6), encoded by g.3519.peg.714. Rhea 25248; KEGG R01736; MetaNetX MNXR100353.
- Reduced glutathione + methylglyoxal => (R)-S-lactoylglutathionate(1-) in the cytosol. Lactoylglutathione Lyase (EC 4.4.1.5), encoded by g.3519.peg.150. Rhea 19072; KEGG R02530; MetaNetX MNXR100355.

Genes: g.3519.peg.1479, g.3519.peg.715, g.3519.peg.3340, g.3519.peg.2048, g.3519.peg.990, g.3519.peg.1698, g.3519.peg.1289, g.3519.peg.2861, g.3519.peg.2755, 871585.3.peg.2148, 871585.3.peg.2149, 871585.3.peg.2150, g.3519.peg.727, g.3519.peg.1172, g.3519.peg.2001, g.3519.peg.450, g.3519.peg.2185, g.3519.peg.714, g.3519.peg.334, g.3519.peg.854, g.3519.peg.3190, g.3519.peg.2521, g.3519.peg.764, g.3519.peg.150, g.3519.peg.2627, g.3519.peg.268, g.3519.peg.2793, g.3519.peg.2652, g.3519.peg.1488